One subsystem of AGORA2 Veillonella sp ACP1, a genome-scale metabolic model of Veillonella sp ACP1, version 2.01: 3 reactions and 5 genes.

- 5-amino-1-(5-phospho-D-ribosyl)imidazole-4-carboxylate + proton -> 5-amino-1-(5-phospho-D-ribosyl)imidazole + Carbon dioxide in the cytosol. 5aizc decarboxylase (EC 4.1.1.21), encoded by (HMPREF1151_RS07630 and unknown gene) or HMPREF1151_RS07630. MetaNetX MNXR81638.
- 5-Phospho-alpha-D-ribose 1-diphosphate + Xanthine -> Diphosphate + Xanthosine 5-phosphate in the cytosol. xanthine phosphoribosyltransferase (EC 2.4.2.22, 2.4.2.8), encoded by HMPREF1151_RS06375 or HMPREF1151_RS07645. KEGG R02142; MetaNetX MNXR105243.
- Water + Nicotinamide adenine dinucleotide + Xanthine -> proton + Nicotinamide adenine dinucleotide - reduced + Urate in the cytosol. Xanthine:NAD+ Oxidoreductase (EC 1.17.1.4), encoded by unknown gene and HMPREF1151_RS09055 and HMPREF1151_RS09060. MetaNetX MNXR5348.

Subsystem: Purine catabolism